One subsystem of BU (cumbof/muODE), a genome-scale metabolic model of an organism or community that the file does not name: 46 reactions and 3 genes.

reaction | equation | compartment | EC | gene rule | PMID
2,5-dioxopentanoate:NADP+ 5-oxidoreductase | H2O + NADP + 2,5-Dioxopentanoate <-> 2 H+ + NADPH + 2-Oxoglutarate | cytosol | 1.2.1.3 | - | -
Ethanol:NAD+ oxidoreductase | NAD + Ethanol <-> H+ + NADH + Acetaldehyde | cytosol | 1.1.1.1 | CP102263_1_448 | -
Acetaldehyde:NAD+ oxidoreductase | H2O + NAD + Acetaldehyde -> 2 H+ + NADH + Acetate | cytosol | 1.2.1.3 | - | -
Acetate:CoA ligase (AMP-forming) | ATP + CoA + Acetate -> H+ + AMP + PPi + Acetyl-CoA | cytosol | 6.2.1.1 | CP102263_1_461 | -
ATP:acetate adenylyltransferase | ATP + Acetate -> PPi + Acetyl adenylate | cytosol | 6.2.1.1 | CP102263_1_461 | -
acetyl adenylate:CoA acetyltransferase | CoA + Acetyl adenylate -> H+ + AMP + Acetyl-CoA | cytosol | 6.2.1.1 | CP102263_1_461 | -
aldehyde dehydrogenase, putative / antiquitin, putative | H2O + NADP + Acetaldehyde -> 2 H+ + NADPH + Acetate | cytosol | 1.2.1.3 | - | -
3-aminopropanal:NAD+ oxidoreductase | 2 H+ + NADH + beta-Alanine <-> H2O + NAD + 3-Aminopropanal | cytosol | 1.2.1.3 | - | -
Glycerol:NAD+ oxidoreductase | NAD + Glycerol <-> H+ + NADH + D-Glyceraldehyde | cytosol | 1.1.1.21 | CP102263_1_427 or CP102263_1_448 | -
D-Glyceraldehyde:NAD+ oxidoreductase | H2O + NAD + D-Glyceraldehyde -> 2 H+ + NADH + Glycerate | cytosol | 1.2.1.3 | - | -
4-Aminobutyraldehyde:NAD+ oxidoreductase | H2O + NADP + 4-Aminobutanal -> 2 H+ + NADPH + GABA | cytosol | 1.2.1.3 | - | -
Retinol:NAD+ oxidoreductase | NAD + Retinol <-> H+ + NADH + Retinal | cytosol | 1.1.1.1 | CP102263_1_448 | -
(R)-Mevalonate:NAD+ oxidoreductase | NADH + Mevaldate -> NAD + Mevalonic acid | cytosol | 1.1.1.1 | CP102263_1_448 | -
Propane-1,3-diol:NAD+ 1-oxidoreductase | H+ + NADH + Propanal <-> NAD + Optal | cytosol | 1.1.1.1 | CP102263_1_448 | -
4-aminobutanal:NAD+ 1-oxidoreductase | H2O + NAD + 4-Aminobutanal -> 2 H+ + NADH + GABA | cytosol | 1.2.1.3 | - | -
Phenylethylalcohol:NAD+ oxidoreductase | NAD + 2-phenylethanol <-> H+ + NADH + alpha-Tolualdehyde | cytosol | 1.1.1.1 | CP102263_1_448 | -
Indole-3-acetaldehyde:NAD+ oxidoreductase | H2O + NAD + Indoleacetaldehyde <-> 2 H+ + NADH + Indoleacetate | cytosol | 1.2.1.3 | - | -
2-Propyn-1-al:NAD+ oxidoreductase | H2O + NAD + 2-Propyn-1-al <-> 2 H+ + NADH + Propynoate | cytosol | 1.2.1.3 | - | -
D-Glucuronolactone:NAD+ oxidoreductase | 2 H2O + NAD + Glucurone -> 3 H+ + NADH + D-Glucarate | cytosol | 1.2.1.3 | - | -
4-Trimethylammoniobutanal:NAD+ 1-oxidoreductase | H2O + NAD + 4-Trimethylammoniobutanal <-> 2 H+ + NADH + gamma-butyrobetaine | cytosol | 1.2.1.3 | - | -
3,4-Dihydroxyphenylacetaldehyde:NAD+ oxidoreductase | H2O + NAD + Protocatechuatealdehyde <-> 2 H+ + NADH + Homoprotocatechuate | cytosol | 1.2.1.3 | - | -
(S)-Methylmalonate semialdehyde:NAD+ oxidoreductase | H2O + NAD + 3-Oxo-2-methylpropanoate <-> 2 H+ + NADH + Methylmalonate | cytosol | 1.2.1.3 | - | -
Imidazole acetaldehyde:NAD+ oxidoreductase | H2O + NAD + Imidazole acetaldehyde <-> 2 H+ + NADH + 4-Imidazoleacetate | cytosol | 1.2.1.3 | - | -
4-Hydroxyphenylethanol:NAD+ oxidoreductase | NAD + Tyrosol <-> H+ + NADH + 4-Hydroxyphenylacetaldehyde | cytosol | 1.1.1.1 | CP102263_1_448 | -
rxn03282 | NAD + 5beta-Cholestane-3alpha,7alpha,26-triol <-> H+ + NADH + 3alpha,7alpha-Dihydroxy-5beta-cholestan-26-al | cytosol | 1.1.1.1 | CP102263_1_448 | -
3alpha,7alpha-Dihydroxy-5beta-cholestan-26-al:NAD+ oxidoreductase | H2O + NAD + 3alpha,7alpha-Dihydroxy-5beta-cholestan-26-al <-> 2 H+ + NADH + 3alpha,7alpha-Dihydroxy-5beta-cholestanate | cytosol | 1.2.1.3 | - | -
3,4-Dihydroxyphenylethyleneglycol:NAD+ oxidoreductase | NAD + 3,4-Dihydroxyphenylethyleneglycol <-> H+ + NADH + 3,4-Dihydroxymandelaldehyde | cytosol | 1.1.1.1 | CP102263_1_448 | -
3,4-Dihydroxymandelaldehyde:NAD+ oxidoreductase | H2O + NAD + 3,4-Dihydroxymandelaldehyde <-> 2 H+ + NADH + Dihydroxymandelic acid | cytosol | 1.2.1.3 | - | -
3-Methoxy-4-hydroxyphenylglycolaldehyde:NAD+ oxidoreductase | H2O + NAD + 3-Methoxy-4-hydroxyphenylglycolaldehyde <-> 2 H+ + NADH + Vanillylmandelic acid | cytosol | 1.2.1.3 | - | -
5-Hydroxyindoleacetaldehyde:NAD+ oxidoreductase | H2O + NAD + 5-Hydroxyindoleacetaldehyde <-> 2 H+ + NADH + 5-Hydroxyindoleacetate | cytosol | 1.2.1.3 | - | -
N4-Acetylaminobutanal:NAD+ oxidoreductase | H2O + NAD + N4-Acetylaminobutanal <-> 2 H+ + NADH + 4-Acetamidobutanoate | cytosol | 1.2.1.3 | - | -
Chloroacetaldehyde:NAD+ oxidoreductase | H2O + NAD + 2-Chloroethanal <-> 2 H+ + NADH + Chloroacetic acid | cytosol | 1.2.1.3 | - | -
3-Methylbutanol:NAD(P) oxidoreductase | NAD + Isoamyl alcohol <-> H+ + NADH + 3-Methylbutanal | cytosol | 1.1.1.1 | CP102263_1_448 | -
Aldehyde:NAD+ oxidoreductase | H2O + NAD + Perillaldehyde <-> 2 H+ + NADH + Perillic acid | cytosol | 1.2.1.3 | - | -
1-hydroxymethylnaphthalene:NAD+ oxidoreductase | NAD + 1-Naphthalenemethanol <-> H+ + NADH + 1-Naphthaldehyde | cytosol | 1.1.1.1 | CP102263_1_448 | -
(2-naphthyl)methanol:NAD+ oxidoreductase | NAD + (2-Naphthyl)methanol <-> H+ + NADH + 2-Naphthaldehyde | cytosol | 1.1.1.1 | CP102263_1_448 | -
Trichloroethanol:NAD+ oxidoreductase | H+ + NADH + Chloral hydrate -> H2O + NAD + Trichloroethanol | cytosol | 1.1.1.1 | CP102263_1_448 | -
1-octanal dehydrogenase (NAD+) | H2O + NAD + octanal <-> 2 H+ + NADH + octanoate | cytosol | 1.2.1.3 | - | -
fatty aldehyde dehydrogenase | H2O + NAD + 1-Octanal <-> 2 H+ + NADH + octanoate | cytosol | 1.2.1.3 | - | -
alcophosphamide:NAD+ oxidoreductase | H+ + NADH + Aldophosphamide <-> NAD + Alcophosphamide | cytosol | 1.1.1.1 | CP102263_1_448 | -
2-phenyl-1,3-propanediol monocarbamate:NAD+ oxidoreductase | NAD + 2-Phenyl-1,3-propanediol monocarbamate <-> H+ + NADH + 3-Carbamoyl-2-phenylpropionaldehyde | cytosol | 1.1.1.1 | CP102263_1_448 | -
4-hydroxy-5-phenyltetrahydro-1,3-oxazin-2-one:NAD+ oxidoreductase | NAD + 4-Hydroxy-5-phenyltetrahydro-1,3-oxazin-2-one <-> H+ + NADH + 5-Phenyl-1,3-oxazinane-2,4-dione | cytosol | 1.1.1.1 | CP102263_1_448 | -
trans-3-Chloro-2-propene-1-ol:NAD+ oxidoreductase | NAD + trans-3-Chloro-2-propene-1-ol <-> H+ + NADH + 3-Chloroallyl aldehyde | cytosol | 1.1.1.1 | CP102263_1_448 | -
cis-3-Chloro-2-propene-1-ol:NAD+ oxidoreductase | NAD + cis-3-Chloro-2-propene-1-ol <-> H+ + NADH + cis-3-Chloroallyl aldehyde | cytosol | 1.1.1.1 | CP102263_1_448 | -
3-Butyn-1-al:NAD+ oxidoreductase | H2O + NAD + 3-Butyn-1-al <-> 2 H+ + NADH + 3-Butynoate | cytosol | 1.2.1.3 | - | -
ALDEHYDE DEHYDROGENASE | H2O + NAD + 2-Oxopropanal -> Pyruvate + 2 H+ + NADH | cytosol | 1.2.1.3 | - | -

Genes: CP102263_1_461, CP102263_1_448, CP102263_1_427

Subsystem: ethanol degradation II